One subsystem of GCA_000011065.1 (dienerlab/2026_strain_course), a genome-scale metabolic model of an organism or community that the file does not name: 9 reactions and 6 genes.

1. D-glucose-6-phosphate aldose-ketose-isomerase, EC 5.3.1.9
   D-glucose-6-phosphate <-> D-fructose-6-phosphate  (cytosol)
   Genes: AE015928_1_2180 or AE015928_1_3311 or AE015928_1_4212

2. beta-D-Glucose 6-phosphate ketol-isomerase, EC 5.3.1.9
   beta-D-Glucose 6-phosphate <-> D-fructose-6-phosphate  (cytosol)
   Genes: AE015928_1_2180 or AE015928_1_3311 or AE015928_1_4212

3. D-glucose-6-phosphate:NADP+ 1-oxidoreductase, EC 1.1.1.49
   NADP + D-glucose-6-phosphate <-> H+ + NADPH + 6-phospho-D-glucono-1-5-lactone  (cytosol)
   Genes: AE015928_1_1256

4. 6-Phospho-D-glucono-1,5-lactone lactonohydrolase, EC 3.1.1.31
   H2O + 6-phospho-D-glucono-1-5-lactone -> H+ + 6-Phospho-D-gluconate  (cytosol)
   Genes: AE015928_1_4511

5. rxn11040, EC 1.1.1.44
   NAD + 6-Phospho-D-gluconate -> CO2 + NADH + D-Ribulose5-phosphate  (cytosol)
   Genes: AE015928_1_1257

6. beta-D-Glucose-6-phosphate:NADP+ 1-oxoreductase, EC 1.1.1.49
   NADP + beta-D-Glucose 6-phosphate <-> H+ + NADPH + 6-phospho-D-glucono-1-5-lactone  (cytosol)
   Genes: AE015928_1_1256

7. D-glucose-6-phosphate:NADP+ 1-oxidoreductase, EC 1.1.1.49
   NADP + 6-O-phosphonato-alpha-D-glucopyranose <-> H+ + NADPH + 6-phospho-D-glucono-1-5-lactone  (cytosol)
   Genes: AE015928_1_1256

8. alpha-D-Glucose 6-phosphate ketol-isomerase, EC 5.3.1.9
   D-glucose-6-phosphate <-> beta-D-Glucose 6-phosphate  (cytosol)
   Genes: AE015928_1_2180 or AE015928_1_3311 or AE015928_1_4212

9. alpha-D-Glucose 6-phosphate ketol-isomerase, EC 5.3.1.9
   6-O-phosphonato-alpha-D-glucopyranose <-> 6-O-phosphonato-beta-D-fructofuranose  (cytosol)
   Genes: AE015928_1_2180 or AE015928_1_3311 or AE015928_1_4212

Genes: AE015928_1_2180, AE015928_1_3311, AE015928_1_4212, AE015928_1_1256, AE015928_1_4511, AE015928_1_1257

Subsystem: formaldehyde oxidation I